Lysine biosynthesis in Escherichia coli MS 21-1
Subsystem of Escherichia_15 (cgj-tang/MAMBO_MCMC_run), a genome-scale metabolic model of Escherichia coli MS 21-1. It holds 8 reactions and 6 genes.
The model file names no subsystems; reactions are grouped by the subsystem or pathway that their identifiers have in BiGG, VMH, KEGG or MetaCyc, so a group may be only a fragment of its pathway.

reaction | equation | compartment | EC | gene rule | PMID
rxn03012 | L-2-Amino-6-oxopimelate => H2O + H+ + tetrahydrodipicolinate | cytosol_0 | 3.5.99.- | unknown gene | -
N Succinyl L 2 6 diaminoheptanedioate 2 oxoglutarate amino transferase | 2-Oxoglutarate + N-Succinyl-L-2,6-diaminopimelate <=> L-Glutamate + N-Succinyl-L-2-amino-6-oxopimelate | cytosol_0 | 2.6.1.17 | fig|749527.3.peg.268 | -
Succinyl CoA 2 3 4 5 tetrahydropyridine 2 6 dicarboxylate N succinyltransferase | CoA + N-Succinyl-L-2-amino-6-oxopimelate => H2O + Succinyl-CoA + tetrahydrodipicolinate | cytosol_0 | 2.3.1.117 | (fig|749527.3.peg.3272) or (fig|749527.3.peg.3272) | -
N-Succinyl-LL-2,6-diaminoheptanedioate amidohydrolase | H2O + N-Succinyl-L-2,6-diaminopimelate <=> Succinate + LL-2,6-Diaminopimelate | cytosol_0 | 3.5.1.18 | fig|749527.3.peg.4773 | -
LL-2,6-Diaminoheptanedioate 2-epimerase | LL-2,6-Diaminopimelate <=> meso-2,6-Diaminopimelate | cytosol_0 | 5.1.1.7 | fig|749527.3.peg.4498 | -
UDP N acetylmuramoyl L alanyl D glutamate L meso 2 6 diaminoheptanedioate gamma ligase ADP forming | ATP + meso-2,6-Diaminopimelate + UDP-N-acetylmuramoyl-L-alanyl-D-glutamate => ADP + Phosphate + H+ + UDP-N-acetylmuramoyl-L-alanyl-D-gamma-glutamyl-meso-2-6-diaminopimelate | cytosol_0 | 6.3.2.13 | fig|749527.3.peg.3187 | -
UDP N acetylmuramoyl L alanyl D glutamyl meso 2 6 diaminoheptanedioate D alanyl D alanine ligaseADP forming | ATP + Ala-Ala + UDP-N-acetylmuramoyl-L-alanyl-D-gamma-glutamyl-meso-2-6-diaminopimelate => ADP + Phosphate + H+ + UDP-N-acetylmuramoyl-L-alanyl-D-glutamyl-6-carboxy-L-lysyl-D-alanyl- D-alanine | cytosol_0 | 6.3.2.10, 6.3.2.15 | unknown gene | -
meso 2 6 diaminoheptanedioate carboxy lyase L lysine forming | H+ + meso-2,6-Diaminopimelate <=> CO2 + L-Lysine | cytosol_0 | 4.1.1.20 | fig|749527.3.peg.1162 | -